Path2Models BMID000000140967: Porphyrin and chlorophyll metabolism
Organism: Thermaerobacter marianensis (strain ATCC 700841 / DSM 12885 / JCM 10246 / 7p75a)
28 reactions and 28 genes.
The model assigns no subsystems; reactions are grouped by the KEGG pathway of their KEGG reaction, so a group may be only a fragment of its pathway. Arrows are two-way because the pipeline did not curate directions.

1. protoheme IX farnesyltransferase, EC 2.5.1.-
   H2O + heme b + Farnesyl diphosphate <=> diphosphate(3-) + ferroheme o  (intracellular)
   Genes: Tmar_0403 or Tmar_1593 or MetaCyc_GHKT_431_MONOMER or MetaCyc_GHKT_1632_MONOMER

2. R07412
   ferroheme o <=> heme a  (intracellular)
   Genes: Tmar_0402

3. L-glutamate:tRNA(Glu) ligase (AMP-forming), EC 6.1.1.17, 6.1.1.24
   ATP + L-glutamate + tRNA(Glu) <=> diphosphate(3-) + AMP + L-glutamyl-tRNA(Glu)  (intracellular)
   Genes: Tmar_0077 or MetaCyc_GHKT_86_MONOMER

4. L-glutamate-semialdehyde: NADP+ oxidoreductase(L-glutamyl-tRNA(Glu)-forming), EC 1.2.1.70
   H(+) + NADPH + L-glutamyl-tRNA(Glu) <=> (S)-4-amino-5-oxopentanoic acid zwitterion + NADP(+) + tRNA(Glu)  (intracellular)
   Genes: Tmar_1263 or MetaCyc_GHKT_1302_MONOMER

5. (S)-4-Amino-5-oxopentanoate 4,5-aminomutase, EC 5.4.3.8
   5-aminolevulinate <=> (S)-4-amino-5-oxopentanoic acid zwitterion  (intracellular)
   Genes: Tmar_2245 or MetaCyc_GHKT_2298_MONOMER

6. magnesium-protoporphyrin-IX 13-monomethyl ester,NADPH:oxygen oxidoreductase (hydroxylating), EC 1.14.13.81
   H2O + NADP(+) + 131-hydroxy-magnesium-protoporphyrin IX 13-monomethyl ester <=> H(+) + dioxygen + NADPH + magnesium-protoporphyrin IX 13-monomethyl ester  (intracellular)

7. S-adenosyl-L-methionine:magnesium-protoporphyrin-IX O-methyltransferase, EC 2.1.1.11
   S-adenosyl-L-homocysteine + magnesium-protoporphyrin IX 13-monomethyl ester <=> S-adenosyl-L-methionine + Mg-protoporphyrin  (intracellular)

8. coproporphyrinogen-III:S-adenosyl-L-methionine oxidoreductase(decarboxylating), EC 1.3.99.22
   2 CO(2) + 2 5'-deoxyadenosine + protoporphyrinogen(2-) + 2 L-methionine zwitterion <=> 2 S-adenosyl-L-methionine + coproporphyrinogen III(4-)  (intracellular)
   Genes: Tmar_2188 or MetaCyc_GHKT_2232_MONOMER

9. S-adenosyl-L-methionine:uroporphyrin-III C-methyltransferase, EC 2.1.1.107
   H(+) + 2 S-adenosyl-L-homocysteine + dihydrosirohydrochlorin <=> 2 S-adenosyl-L-methionine + uroporphyrinogen III(8-)  (intracellular)
   Genes: Tmar_1260 or Tmar_1629

10. Uroporphyrinogen-III carboxy-lyase, EC 4.1.1.37
   4 H(+) + uroporphyrinogen III(8-) <=> 4 CO(2) + coproporphyrinogen III(4-)  (intracellular)
   Genes: Tmar_0366 or MetaCyc_GHKT_393_MONOMER

11. Uroporphyrinogen I carboxy-lyase, EC 4.1.1.37
   4 H(+) + uroporphyrinogen I <=> 4 CO(2) + coproporphyrinogen I  (intracellular)
   Genes: Tmar_0366 or MetaCyc_GHKT_393_MONOMER

12. Coproporphyrinogen:oxygen oxidoreductase(decarboxylating), EC 1.3.3.3
   2 H(+) + dioxygen + coproporphyrinogen III(4-) <=> 2 CO(2) + 2 H2O + protoporphyrinogen(2-)  (intracellular)
   Genes: Tmar_2188

13. protoporphyrinogen-IX:oxygen oxidoreductase, EC 1.3.3.4
   3 hydrogen peroxide + Protoporphyrin <=> protoporphyrinogen(2-) + 3 dioxygen  (intracellular)
   Genes: Tmar_0766 or MetaCyc_GHKT_796_MONOMER

14. magnesium-protoporphyrin-IX 13-monomethyl ester,NADPH:oxygen oxidoreductase (hydroxylating), EC 1.14.13.81
   2 H2O + NADP(+) + 131-oxo-magnesium-protoporphyrin IX 13-monomethyl ester <=> H(+) + dioxygen + NADPH + 131-hydroxy-magnesium-protoporphyrin IX 13-monomethyl ester  (intracellular)

15. magnesium-protoporphyrin-IX 13-monomethyl ester,NADPH:oxygen oxidoreductase (hydroxylating), EC 1.14.13.81
   2 H2O + NADP(+) + divinyl protochlorophyllide a <=> H(+) + dioxygen + NADPH + 131-oxo-magnesium-protoporphyrin IX 13-monomethyl ester  (intracellular)

16. protoporphyrinogen IX:menaquinone oxidoreductase, EC 1.3.5.3
   Protoporphyrin + 3 Menaquinol <=> protoporphyrinogen(2-) + 3 Menaquinone  (intracellular)
   Genes: Tmar_0766

17. Hydroxymethylbilane hydro-lyase(cyclizing), EC 4.2.1.75
   H2O + uroporphyrinogen III(8-) <=> preuroporphyrinogen(8-)  (intracellular)
   Genes: Tmar_1260

18. porphobilinogen:(4-[2-carboxyethyl]-3-[carboxymethyl]pyrrol-2-yl)methyltransferase (hydrolysing), EC 2.5.1.61, 4.2.1.24, 4.3.1.8
   H2O + 4 porphobilinogen(1-) <=> 4 NH4(+) + preuroporphyrinogen(8-)  (intracellular)
   Genes: Tmar_1261

19. Magnesium-protoporphyrin IX chelatase, EC 6.6.1.1
   H2O + ATP + Mg(2+) + Protoporphyrin <=> 3 H(+) + ADP + phosphate + Mg-protoporphyrin  (intracellular)
   Genes: Tmar_1245 or Tmar_1246 or MetaCyc_GHKT_1003_MONOMER

20. Chlorophyllide-a:NADP+ 7,8-oxidoreductase, EC 1.3.1.33
   H(+) + NADPH + monovinyl protochlorophyllide a <=> NADP(+) + chlorophyllide a  (intracellular)

21. ATP-dependent ferredoxin:protochlorophyllide-a 7,8-oxidoreductase, EC 1.3.7.7
   reduced ferredoxin + 2 ATP + chlorophyllide a <=> oxidized ferredoxin + 2 ADP + 2 phosphate + monovinyl protochlorophyllide a  (intracellular)

22. chlorophyllide-a:NADP+ oxidoreductase, EC 1.3.1.33, 1.3.1.75
   H(+) + NADPH + divinyl protochlorophyllide a <=> NADP(+) + monovinyl protochlorophyllide a  (intracellular)

23. protoheme ferro-lyase (protoporphyrin-forming), EC 4.99.1.1
   2 H(+) + heme b <=> Fe(2+) + Protoporphyrin  (intracellular)
   Genes: Tmar_0765 or MetaCyc_GHKT_795_MONOMER

24. S-Adenosyl-L-methionine:uroporphyrin-III C-methyltransferase, EC 4.99.1.4
   H(+) + 2 H(+) + siroheme <=> Fe(2+) + sirohydrochlorin  (intracellular)
   Genes: Tmar_1629

25. S-Adenosyl-L-methionine:uroporphyrin-III C-methyltransferase, EC 1.3.1.76, 2.1.1.107
   H(+) + NADH(2-) + sirohydrochlorin <=> NAD(+) + dihydrosirohydrochlorin  (intracellular)
   Genes: Tmar_1629

26. 5-aminolevulinate hydro-lyase (adding 5-aminolevulinate and cyclizing; porphobilinogen-forming), EC 4.2.1.24
   H(+) + 2 H2O + porphobilinogen(1-) <=> 2 5-aminolevulinate  (intracellular)
   Genes: Tmar_1259 or MetaCyc_GHKT_1298_MONOMER

27. ATP:cob(I)alamin Co-beta-adenosyltransferase, EC 2.5.1.17
   H(+) + ATP + cob(I)alamin <=> triphosphate(4-) + adenosylcobalamin  (intracellular)
   Genes: MetaCyc_GHKT_140_MONOMER

28. ATP:cobinamide Cobeta-adenosyltransferase, EC 2.5.1.17
   H(+) + cob(I)inamide + ATP <=> triphosphate(4-) + adenosylcobinamide  (intracellular)
   Genes: MetaCyc_GHKT_140_MONOMER